TCA cycle in an organism or community that the file does not name
Subsystem of 12918_2017_441_MOESM3_ESM (jcapels/boimmg), a genome-scale metabolic model of an organism or community that the file does not name. It holds 21 reactions and 17 genes.

1. 2-oxoglutarate dehydrogenase E1 component (AKGDHmi)
   2-Oxoglutarate + H+ + Lipoamide => CO2 + S-Succinyldihydrolipoamide  (mitochondrion)
   Genes: evm.model.NODE_15061_length_171711_cov_31.321459.17

2. 2-oxoglutarate dehydrogenase E2 component (AKGDHe2r), EC 2.3.1.61
   Coenzyme A + H+ + S-Succinyldihydrolipoamide <=> Dihydrolipoamide + Succinyl-CoA  (mitochondrion)
   Genes: evm.model.NODE_8245_length_2505_cov_26.766466.2 or NSV4U003296.m.19774

3. succinyl-CoA ligase (GDP-forming) (SUCL(gdp)m)
   Coenzyme A + GTP + Succinate <=> GDP + Phosphate + Succinyl-CoA  (mitochondrion)
   Genes: evm.model.NODE_992_length_13042_cov_28.418264.3 and NSV4U005107.m.22475

4. succinyl-CoA ligase (ADP-forming) (SUCLm), EC 6.2.1.5
   ATP + Coenzyme A + H+ + Succinate <=> ADP + Phosphate + Succinyl-CoA  (mitochondrion)
   Genes: evm.model.NODE_992_length_13042_cov_28.418264.3 and NSV4U005107.m.22475

5. citrate synthase, mitochondrial (CSm), EC 2.3.3.1, 2.3.3.16, 2.3.3.3
   Acetyl-CoA + H2O + Oxaloacetate => Citrate + Coenzyme A + H+  (mitochondrion)
   Genes: evm.model.NODE_3777_length_166808_cov_35.525154.23

6. Aconitate hydratase, mitochondrial (ACONTm), EC 4.2.1.3
   Citrate <=> Isocitrate  (mitochondrion)
   Genes: evm.model.NODE_7530_length_125968_cov_28.826210.14

7. citrate synthase, glyoxysomal (CSx)
   Acetyl-CoA + H2O + Oxaloacetate => Citrate + Coenzyme A + H+  (peroxisome)
   Genes: evm.model.NODE_5324_length_27440_cov_36.029118.5

8. Aconitate hydratase, glyoxysome (ACONTx), EC 4.2.1.3
   Citrate <=> Isocitrate  (peroxisome)

9. Pyruvate carboxylase (PCr)
   ATP + Bicarbonate + Pyruvate <=> ADP + H+ + Oxaloacetate + Phosphate  (cytoplasm)
   Genes: evm.model.NODE_2082_length_84249_cov_40.433144.3

10. citrate synthase (CS), EC 2.3.3.1, 2.3.3.16, 2.3.3.3
   Acetyl-CoA + H2O + Oxaloacetate => Citrate + Coenzyme A + H+  (cytoplasm)

11. aconitate hydratase (ACONT), EC 4.2.1.3
   Citrate <=> Isocitrate  (cytoplasm)

12. isocitrate dehydrogenase (NADP) (ICDH)
   Isocitrate + Nicotinamide adenine dinucleotide phosphate <=> 2-Oxoglutarate + CO2 + Nicotinamide adenine dinucleotide phosphate - reduced  (cytoplasm)
   Genes: NSV4U000072.m.13948

13. phosphoenolpyruvate carboxykinase (PPCK), EC 4.1.1.49
   ATP + Oxaloacetate => ADP + CO2 + Phosphoenolpyruvate  (cytoplasm)
   Genes: evm.model.NODE_7421_length_18112_cov_34.774071.5

14. malate dehydrogenase, chloroplast (MDHh), EC 1.1.1.299, 1.1.1.37
   H+ + Nicotinamide adenine dinucleotide - reduced + Oxaloacetate <=> L-Malate + Nicotinamide adenine dinucleotide  (H)
   Genes: evm.model.NODE_19565_length_3302_cov_47.108723.3

15. malate dehydrogenase, mitochondrial (MDHm), EC 1.1.1.299, 1.1.1.37
   H+ + Nicotinamide adenine dinucleotide - reduced + Oxaloacetate <=> L-Malate + Nicotinamide adenine dinucleotide  (mitochondrion)
   Genes: evm.model.NODE_13541_length_57368_cov_30.726921.13

16. fumarate hydratase (FUMm), EC 4.2.1.2
   Fumarate + H2O <=> L-Malate  (mitochondrion)
   Genes: evm.model.NODE_7530_length_125968_cov_28.826210.11

17. malate dehydrogenase (NAD) (MDHx)
   H+ + Nicotinamide adenine dinucleotide - reduced + Oxaloacetate <=> L-Malate + Nicotinamide adenine dinucleotide  (peroxisome)
   Genes: evm.model.NODE_19565_length_3302_cov_47.108723.3

18. Isocitrate dehydrogenase (NADP+), reversible (ICDHhr), EC 1.1.1.42
   Isocitrate + Nicotinamide adenine dinucleotide phosphate <=> 2-Oxoglutarate + CO2 + Nicotinamide adenine dinucleotide phosphate - reduced  (H)
   Genes: NSV4U000072.m.13948

19. succinate dehydrogenase (ubiquinone) (SUCDH(q8)m)
   Ubiquinone + Succinate <=> Fumarate + Ubiquinol  (mitochondrion)
   Genes: NSV4U001497.m.16781 and evm.model.NODE_185_length_21168_cov_40.706112.1

20. succinate dehydrogenase Complex II (SUCDHm)
   Flavin adenine dinucleotide oxidized + Succinate => Flavin adenine dinucleotide reduced + Fumarate  (mitochondrion)
   Genes: NSV4U010421.m.29221

21. phosphoenolpyruvate carboxykinase, mitochondria (PPCKm), EC 4.1.1.49
   ATP + Oxaloacetate => ADP + CO2 + Phosphoenolpyruvate  (mitochondrion)
   Genes: evm.model.NODE_7421_length_18112_cov_34.774071.5

Genes: evm.model.NODE_8245_length_2505_cov_26.766466.2, NSV4U003296.m.19774, evm.model.NODE_15061_length_171711_cov_31.321459.17, evm.model.NODE_3777_length_166808_cov_35.525154.23, evm.model.NODE_5324_length_27440_cov_36.029118.5, evm.model.NODE_992_length_13042_cov_28.418264.3, NSV4U005107.m.22475, evm.model.NODE_2082_length_84249_cov_40.433144.3, evm.model.NODE_19565_length_3302_cov_47.108723.3, evm.model.NODE_13541_length_57368_cov_30.726921.13, evm.model.NODE_7530_length_125968_cov_28.826210.14, evm.model.NODE_7530_length_125968_cov_28.826210.11, NSV4U000072.m.13948, NSV4U001497.m.16781, evm.model.NODE_185_length_21168_cov_40.706112.1, NSV4U010421.m.29221, evm.model.NODE_7421_length_18112_cov_34.774071.5